Pathway: Peptidoglycan biosynthesis - Micromonospora sp. B006
KEGG pathway micb00550
Organism: Micromonospora sp. B006 (Prokaryotes > Bacteria > Actinomycetota > Micromonospora)
Derived from the reference map by orthology, which does not show that the pathway is active here.
Class: Metabolism > Glycan biosynthesis and metabolism

Peptidoglycan is a macromolecule made of long aminosugar strands cross-linked by short peptides. It forms the cell wall in bacteria surrounding the cytoplasmic membrane. The glycan strands are typically comprised of repeating N-acetylglucosamine (GlcNAc) and N-acetylmuramic acid (MurNAc) disaccharides. Each MurNAc is linked to a peptide of three to five amino acid residues. Disaccharide subunits are first assembled on the cytoplasmic side of the bacterial membrane on a polyisoprenoid anchor (lipid I and II). Polymerization of disaccharide subunits by transglycosylases and cross-linking of glycan strands by transpeptidases occur on the other side of the membrane. Bacterial cell wall biosynthesis inhibitors form a major class of antibiotics.

## Reactions
* UDP-N-acetyl-alpha-D-glucosamine => UDP-N-acetyl-3-(1-carboxyvinyl)-D-glucosamine. Phosphoenolpyruvate + UDP-N-acetyl-alpha-D-glucosamine <=> UDP-N-acetyl-3-(1-carboxyvinyl)-D-glucosamine + Orthophosphate (R00660, EC 2.5.1.7). Catalysed by UDP-N-acetylglucosamine 1-carboxyvinyltransferase: MicB006_3581, MicB006_4143.
* UDP-N-acetyl-3-(1-carboxyvinyl)-D-glucosamine => UDP-N-acetylmuramate. UDP-N-acetylmuramate + NAD+ <=> UDP-N-acetyl-3-(1-carboxyvinyl)-D-glucosamine + NADH + H+ (R03191, EC 1.3.1.98). Catalysed by UDP-N-acetylmuramate dehydrogenase: MicB006_1733.
* UDP-N-acetylmuramate => UDP-N-acetylmuramoyl-L-alanine. ATP + UDP-N-acetylmuramate + L-Alanine <=> ADP + Orthophosphate + UDP-N-acetylmuramoyl-L-alanine (R03193, EC 6.3.2.8). Catalysed by UDP-N-acetylmuramate--alanine ligase: MicB006_1025, MicB006_3469.
* UDP-N-acetylmuramoyl-L-alanyl-gamma-D-glutamyl-L-lysine + D-Alanyl-D-alanine => UDPMurNAc(oyl-L-Ala-D-gamma-Glu-L-Lys-D-Ala-D-Ala). ATP + UDP-N-acetylmuramoyl-L-alanyl-gamma-D-glutamyl-L-lysine + D-Alanyl-D-alanine <=> ADP + Orthophosphate + UDPMurNAc(oyl-L-Ala-D-gamma-Glu-L-Lys-D-Ala-D-Ala) (R04573, EC 6.3.2.10). Catalysed by UDP-N-acetylmuramoyl-tripeptide--D-alanyl-D-alanine ligase: MicB006_3473.
* UDPMurNAc(oyl-L-Ala-D-gamma-Glu-L-Lys-D-Ala-D-Ala) + di-trans,poly-cis-Undecaprenyl phosphate => MurAc(oyl-L-Ala-D-gamma-Glu-L-Lys-D-Ala-D-Ala)-diphospho-undecaprenol. UDPMurNAc(oyl-L-Ala-D-gamma-Glu-L-Lys-D-Ala-D-Ala) + di-trans,poly-cis-Undecaprenyl phosphate <=> UMP + MurAc(oyl-L-Ala-D-gamma-Glu-L-Lys-D-Ala-D-Ala)-diphospho-undecaprenol (R05629, EC 2.7.8.13). Catalysed by phospho-N-acetylmuramoyl-pentapeptide-transferase: MicB006_3472, MicB006_4895.
* MurAc(oyl-L-Ala-D-gamma-Glu-L-Lys-D-Ala-D-Ala)-diphospho-undecaprenol => Undecaprenyl-diphospho-N-acetylmuramoyl-(N-acetylglucosamine)-L-alanyl-gamma-D-glutamyl-L-lysyl-D-alanyl-D-alanine. MurAc(oyl-L-Ala-D-gamma-Glu-L-Lys-D-Ala-D-Ala)-diphospho-undecaprenol + UDP-N-acetyl-alpha-D-glucosamine <=> Undecaprenyl-diphospho-N-acetylmuramoyl-(N-acetylglucosamine)-L-alanyl-gamma-D-glutamyl-L-lysyl-D-alanyl-D-alanine + UDP (R05662, EC 2.4.1.227). Catalysed by UDP-N-acetylglucosamine--N-acetylmuramyl-(pentapeptide) pyrophosphoryl-undecaprenol N-acetylglucosamine transferase: MicB006_3470.
* Undecaprenyl-diphospho-N-acetylmuramoyl-(N-acetylglucosamine)-L-alanyl-gamma-D-glutamyl-L-lysyl-D-alanyl-D-alanine => Undecaprenyl-diphospho-N-acetylmuramoyl-(N-acetylglucosamine)-L-alanyl-D-isoglutaminyl-L-lysyl-D-alanyl-D-alanine. ATP + Undecaprenyl-diphospho-N-acetylmuramoyl-(N-acetylglucosamine)-L-alanyl-gamma-D-glutamyl-L-lysyl-D-alanyl-D-alanine + Ammonia <=> ADP + Orthophosphate + Undecaprenyl-diphospho-N-acetylmuramoyl-(N-acetylglucosamine)-L-alanyl-D-isoglutaminyl-L-lysyl-D-alanyl-D-alanine (R05030, EC 6.3.5.13). Catalysed by lipid II isoglutaminyl synthase (glutamine-hydrolysing): MicB006_3480; lipid II isoglutaminyl synthase (glutamine-hydrolysing): MicB006_3479.
* UDP-N-acetylmuramoyl-L-alanyl-D-glutamate => UDP-N-acetylmuramoyl-L-alanyl-gamma-D-glutamyl-meso-2,6-diaminopimelate. ATP + UDP-N-acetylmuramoyl-L-alanyl-D-glutamate + meso-2,6-Diaminoheptanedioate <=> ADP + Orthophosphate + UDP-N-acetylmuramoyl-L-alanyl-gamma-D-glutamyl-meso-2,6-diaminopimelate (R02788, EC 6.3.2.13). Catalysed by UDP-N-acetylmuramoyl-L-alanyl-D-glutamate--2,6-diaminopimelate ligase: MicB006_3474.
* UDP-N-acetylmuramoyl-L-alanyl-gamma-D-glutamyl-meso-2,6-diaminopimelate + D-Alanyl-D-alanine => UDP-N-acetylmuramoyl-L-alanyl-D-glutamyl-6-carboxy-L-lysyl-D-alanyl-D-alanine. ATP + UDP-N-acetylmuramoyl-L-alanyl-gamma-D-glutamyl-meso-2,6-diaminopimelate + D-Alanyl-D-alanine <=> ADP + Orthophosphate + UDP-N-acetylmuramoyl-L-alanyl-D-glutamyl-6-carboxy-L-lysyl-D-alanyl-D-alanine (R04617, EC 6.3.2.10). Catalysed by UDP-N-acetylmuramoyl-tripeptide--D-alanyl-D-alanine ligase: MicB006_3473.
* UDP-N-acetylmuramoyl-L-alanyl-D-glutamyl-6-carboxy-L-lysyl-D-alanyl-D-alanine + di-trans,poly-cis-Undecaprenyl phosphate => Undecaprenyl-diphospho-N-acetylmuramoyl-L-alanyl-D-glutamyl-meso-2,6-diaminopimeloyl-D-alanyl-D-alanine. UDP-N-acetylmuramoyl-L-alanyl-D-glutamyl-6-carboxy-L-lysyl-D-alanyl-D-alanine + di-trans,poly-cis-Undecaprenyl phosphate <=> UMP + Undecaprenyl-diphospho-N-acetylmuramoyl-L-alanyl-D-glutamyl-meso-2,6-diaminopimeloyl-D-alanyl-D-alanine (R05630, EC 2.7.8.13). Catalysed by phospho-N-acetylmuramoyl-pentapeptide-transferase: MicB006_3472, MicB006_4895.
* Undecaprenyl-diphospho-N-acetylmuramoyl-L-alanyl-D-glutamyl-meso-2,6-diaminopimeloyl-D-alanyl-D-alanine => Undecaprenyl-diphospho-N-acetylmuramoyl-(N-acetylglucosamine)-L-alanyl-D-glutamyl-meso-2,6-diaminopimeloyl-D-alanyl-D-alanine. Undecaprenyl-diphospho-N-acetylmuramoyl-L-alanyl-D-glutamyl-meso-2,6-diaminopimeloyl-D-alanyl-D-alanine + UDP-N-acetyl-alpha-D-glucosamine <=> Undecaprenyl-diphospho-N-acetylmuramoyl-(N-acetylglucosamine)-L-alanyl-D-glutamyl-meso-2,6-diaminopimeloyl-D-alanyl-D-alanine + UDP (R05032, EC 2.4.1.227). Catalysed by UDP-N-acetylglucosamine--N-acetylmuramyl-(pentapeptide) pyrophosphoryl-undecaprenol N-acetylglucosamine transferase: MicB006_3470.
* UDP-N-acetylmuramoyl-L-alanine => UDP-N-acetyl-alpha-D-muramoyl-L-alanyl-L-glutamate. ATP + UDP-N-acetylmuramoyl-L-alanine + L-Glutamate <=> ADP + Orthophosphate + UDP-N-acetyl-alpha-D-muramoyl-L-alanyl-L-glutamate (R12272, EC 6.3.2.53). Catalysed by UDP-N-acetylmuramoyl-L-alanine---L-glutamate ligase: MicB006_3213.
* UDP-N-acetyl-alpha-D-muramoyl-L-alanyl-L-glutamate => UDP-N-acetylmuramoyl-L-alanyl-D-glutamate. ATP + UDP-N-acetyl-alpha-D-muramoyl-L-alanyl-L-glutamate + H2O <=> AMP + Diphosphate + UDP-N-acetylmuramoyl-L-alanyl-D-glutamate (R12271, EC 5.1.1.23). Catalysed by UDP-N-acetyl-alpha-D-muramoyl-L-alanyl-L-glutamate epimerase: MicB006_3214.
* UDP-N-acetyl-3-(1-carboxyvinyl)-D-glucosamine => UDP-N-acetylmuramate. UDP-N-acetylmuramate + NADP+ <=> UDP-N-acetyl-3-(1-carboxyvinyl)-D-glucosamine + NADPH + H+ (R03192, EC 1.3.1.98). Catalysed by UDP-N-acetylmuramate dehydrogenase: MicB006_1733.
* D-Alanine <=> D-Alanyl-D-alanine. ATP + 2 D-Alanine <=> ADP + Orthophosphate + D-Alanyl-D-alanine (R01150, EC 6.3.2.4). Catalysed by D-alanine-D-alanine ligase: MicB006_1025, MicB006_1367, MicB006_6302.
* di-trans,poly-cis-Undecaprenyl diphosphate => di-trans,poly-cis-Undecaprenyl phosphate. di-trans,poly-cis-Undecaprenyl diphosphate + H2O <=> di-trans,poly-cis-Undecaprenyl phosphate + Orthophosphate (R05627, EC 3.6.1.27). Catalysed by undecaprenyl-diphosphatase: MicB006_6027.

## Other genes on the map
* MicB006_0089: peptidoglycan glycosyltransferase [K03588; EC 2.4.99.28]
* MicB006_0090: cell division protein FtsI [K05364]
* MicB006_1169: D-alanyl-D-alanine carboxypeptidase [K07259; EC 3.4.16.4, 3.4.21.-]
* MicB006_1936: D-alanyl-D-alanine carboxypeptidase [K07259; EC 3.4.16.4, 3.4.21.-]
* MicB006_2454: D-alanyl-D-alanine carboxypeptidase [K07258; EC 3.4.16.4]
* MicB006_2455: D-alanyl-D-alanine carboxypeptidase [K07258; EC 3.4.16.4]
* MicB006_3471: cell division protein FtsW [K03588; EC 2.4.99.28]
* MicB006_3475: cell division protein FtsI [K03587; EC 3.4.16.4]

## Compounds on the reference map, across all species
UDP-N-acetyl-alpha-D-glucosamine; D-Alanine; trans,trans-Farnesyl diphosphate; UDP-N-acetylmuramoyl-L-alanyl-D-glutamate; D-Alanyl-D-alanine; UDP-N-acetylmuramate; UDP-N-acetylmuramoyl-L-alanine; di-trans,poly-cis-Undecaprenyl diphosphate; UDP-N-acetyl-3-(1-carboxyvinyl)-D-glucosamine; UDPMurNAc(oyl-L-Ala-D-gamma-Glu-L-Lys-D-Ala-D-Ala); MurAc(oyl-L-Ala-D-gamma-Glu-L-Lys-D-Ala-D-Ala)-diphospho-undecaprenol; UDP-N-acetylmuramoyl-L-alanyl-gamma-D-glutamyl-meso-2,6-diaminopimelate; UDP-N-acetylmuramoyl-L-alanyl-D-glutamyl-6-carboxy-L-lysyl-D-alanyl-D-alanine; UDP-N-acetylmuramoyl-L-alanyl-gamma-D-glutamyl-L-lysine; Undecaprenyl-diphospho-N-acetylmuramoyl-(N-acetylglucosamine)-L-alanyl-gamma-D-glutamyl-L-lysyl-D-alanyl-D-alanine; Undecaprenyl-diphospho-N-acetylmuramoyl-(N-acetylglucosamine)-L-alanyl-D-isoglutaminyl-L-lysyl-D-alanyl-D-alanine; Undecaprenyl-diphospho-N-acetylmuramoyl-(N-acetylglucosamine)-L-alanyl-D-isoglutaminyl-L-lysyl-(glycyl)5-D-alanyl-D-alanine; Crosslinked peptidoglycan; Undecaprenyl-diphospho-N-acetylmuramoyl-L-alanyl-D-glutamyl-meso-2,6-diaminopimeloyl-D-alanyl-D-alanine; Undecaprenyl-diphospho-N-acetylmuramoyl-(N-acetylglucosamine)-L-alanyl-D-glutamyl-meso-2,6-diaminopimeloyl-D-alanyl-D-alanine; Undecaprenyl-diphospho-N-acetylmuramoyl-(N-acetylglucosamine)-L-alanyl-D-isoglutaminyl-L-lysyl-(glycyl)-D-alanyl-D-alanine; Undecaprenyl-diphospho-N-acetylmuramoyl-(N-acetylglucosamine)-L-alanyl-D-isoglutaminyl-L-lysyl-(glycyl)3-D-alanyl-D-alanine; Undecaprenyl-diphospho-N-acetylmuramoyl-(N-acetylglucosamine)-L-alanyl-gamma-D-glutamyl-L-lysyl-(L-alanyl-L-alanyl)-D-alanyl-D-alanine; Undecaprenyl-diphospho-N-acetylmuramoyl-(N-acetylglucosamine)-L-alanyl-gamma-D-glutamyl-L-lysyl-(L-alanyl)-D-alanyl-D-alanine; di-trans,poly-cis-Undecaprenyl phosphate; di-trans,poly-cis-Undecaprenol; UDP-N-acetyl-alpha-D-muramoyl-L-alanyl-L-glutamate

## Related pathways
* D-Amino acid metabolism; Amino sugar and nucleotide sugar metabolism; Terpenoid backbone biosynthesis
